Achromobacter xylosoxidans GCA_003503255.1 (cristalzucsd/Achromobacter_xylosoxidans): Oxidative Phosphorylation
Organism: Achromobacter xylosoxidans
28 reactions and 66 genes.
The model file names no subsystems; reactions are grouped by the subsystem or pathway that their identifiers have in BiGG, VMH, KEGG or MetaCyc, so a group may be only a fragment of its pathway.

- Glycerol 3-phosphate + Ubiquinone-8 => Dihydroxyacetone phosphate + Ubiquinol-8 in the cytoplasm. Glycerol-3-phosphate dehydrogenase (ubiquinone-8), encoded by G_RPJ92576__46__1.
- H+ + Oxidized thioredoxin + Nicotinamide adenine dinucleotide phosphate - reduced => Nicotinamide adenine dinucleotide phosphate + Reduced thioredoxin in the cytoplasm. Thioredoxin reductase (NADPH) (EC 1.8.1.9, 1.6.4.5), encoded by G_RPJ90031__46__1 or G_RPJ93004__46__1 or G_RPJ92520__46__1.
- H+ + Ubiquinone-8 + Nicotinamide adenine dinucleotide - reduced => Nicotinamide adenine dinucleotide + Ubiquinol-8 in the cytoplasm. NADH dehydrogenase (ubiquinone-8 ), encoded by G_RPJ93754__46__1 or (G_RPJ92942__46__1 and G_RPJ92941__46__1 and G_RPJ92940__46__1 and G_RPJ92939__46__1 and G_RPJ92938__46__1 and G_RPJ92937__46__1 and G_RPJ92936__46__1 and G_RPJ92935__46__1 and G_RPJ92934__46__1 and G_RPJ92933__46__1 and G_RPJ92932__46__1 and G_RPJ92931__46__1 and G_RPJ92930__46__1).
- 2 H+ [periplasm] + Nicotinamide adenine dinucleotide phosphate [cytoplasm] + Nicotinamide adenine dinucleotide - reduced [cytoplasm] => 2 H+ [cytoplasm] + Nicotinamide adenine dinucleotide [cytoplasm] + Nicotinamide adenine dinucleotide phosphate - reduced [cytoplasm]. NAD(P) transhydrogenase (periplasm) (EC 1.6.1.1), encoded by G_RPJ92193__46__1 and G_RPJ92195__46__1.
- 4 H+ [periplasm] + ADP [cytoplasm] + Phosphate [cytoplasm] <=> 3 H+ [cytoplasm] + ATP [cytoplasm] + H2O [cytoplasm]. ATP synthase (four protons for one ATP) (periplasm) (EC 3.6.3.14), encoded by G_RPJ90014__46__1 and G_RPJ90014__46__1 and G_RPJ90014__46__1 and G_RPJ90011__46__1 and G_RPJ90010__46__1 and G_RPJ90010__46__1 and (G_RPJ90008__46__1 or G_RPJ90008__46__1) and G_RPJ90007__46__1.
- 2 H+ [cytoplasm] + 0.5 O2 [cytoplasm] + Ubiquinol-8 [cytoplasm] => 2 H+ [periplasm] + H2O [cytoplasm] + Ubiquinone-8 [cytoplasm]. Cytochrome oxidase bd (ubiquinol-8: 2 protons) (periplasm), encoded by (G_RPJ91940__46__1 or G_RPJ93856__46__1 or G_RPJ89635__46__1) and (G_RPJ91939__46__1 or G_RPJ93857__46__1 or G_RPJ89634__46__1) and G_RPJ89633__46__1.
- Ubiquinone-8 + L-Lactate => Ubiquinol-8 + Pyruvate in the cytoplasm. L-Lactate dehydrogenase (ubiquinone) (EC 1.1.2.3), encoded by G_RPJ91313__46__1 or G_RPJ91862__46__1 or G_RPJ92369__46__1 or G_RPJ90266__46__1.
- H2O + Ubiquinone-8 + Pyruvate => Acetate + Ubiquinol-8 + CO2 in the cytoplasm. Pyruvate oxidase, encoded by G_RPJ91814__46__1.
- H+ + Ubiquinone-8 + Nicotinamide adenine dinucleotide phosphate - reduced => Ubiquinol-8 + Nicotinamide adenine dinucleotide phosphate in the cytoplasm. NADPH Quinone Reductase (Ubiquinone-8), encoded by G_RPJ92932__46__1 or G_RPJ92546__46__1 or G_RPJ92930__46__1 or G_RPJ92931__46__1.
- ATP + Diphosphate => Inorganic triphosphate + ADP in the cytoplasm. Polyphosphate kinase, encoded by G_RPJ90913__46__1.
- Phosphate + ATP => ADP + Diphosphate in the cytoplasm. Polyphosphate kinase, encoded by G_RPJ90913__46__1.
- 2 O2 + Ubiquinol-8 => 2 H+ + 2 Superoxide anion + Ubiquinone-8 in the cytoplasm. Quinol monooxygenase (Ubiquinol-8), no gene assigned.
- 2 H+ [cytoplasm] + Ubiquinone-8 [cytoplasm] + Hydrogen [cytoplasm] => 2 H+ [periplasm] + Ubiquinol-8 [cytoplasm]. Hydrogenase (ubiquinone-8: 2 protons) (periplasm), encoded by G_RPJ92942__46__1 or G_RPJ92942__46__1.
- 4 H+ [cytoplasm] + Ubiquinone-8 [cytoplasm] + Nicotinamide adenine dinucleotide - reduced [cytoplasm] => 3 H+ [periplasm] + Nicotinamide adenine dinucleotide [cytoplasm] + Ubiquinol-8 [cytoplasm]. NADH dehydrogenase (ubiquinone-8 & 3 protons) (periplasm) (EC 1.6.5.3), encoded by G_RPJ92987__46__1.
- Ubiquinone-8 + Succinate => Ubiquinol-8 + Fumarate in the cytoplasm. Succinate dehydrogenase (irreversible), encoded by G_RPJ88881__46__1 and G_RPJ88880__46__1 and G_RPJ88883__46__1 and G_RPJ88882__46__1 and G_RPJ88879__46__1 and G_RPJ89501__46__1.
- Nicotinamide adenine dinucleotide + Nicotinamide adenine dinucleotide phosphate - reduced => Nicotinamide adenine dinucleotide phosphate + Nicotinamide adenine dinucleotide - reduced in the cytoplasm. NAD transhydrogenase (EC 1.6.1.3, 1.6.1.2, 1.6.1.1), encoded by G_RPJ92193__46__1 and G_RPJ92194__46__1 and G_RPJ92195__46__1.
- 2 H+ [cytoplasm] + Formate [periplasm] + Ubiquinone-8 [cytoplasm] => H+ [periplasm] + Ubiquinol-8 [cytoplasm] + CO2 [periplasm]. Formate dehydrogenase (quinone-8) (periplasm), encoded by G_RPJ92153__46__1 and (G_RPJ92154__46__1 or G_RPJ92154__46__1) and G_RPJ92155__46__1.
- Crotonobetaine + ATP + Coenzyme A => ADP + Phosphate + Crotonobetainyl-CoA in the cytoplasm. Crotonobetaine-CoA Ligase, encoded by G_RPJ92711__46__1.
- L-Carnitinyl-CoA <=> H2O + Crotonobetainyl-CoA in the cytoplasm. Carnityl-CoA dehydratse (EC 4.2.1.149), encoded by G_RPJ92031__46__1.
- ATP + D-Carnitine + Coenzyme A => ADP + Phosphate + D-carnitinyl-CoA in the cytoplasm. D-Carnitine-CoA Ligase, encoded by G_RPJ92711__46__1.
- L-Carnitinyl-CoA <=> D-carnitinyl-CoA in the cytoplasm. Carnitine-CoA racemase (EC 5.1.1), encoded by G_RPJ92031__46__1.
- ATP + L-Carnitine + Coenzyme A => ADP + Phosphate + L-Carnitinyl-CoA in the cytoplasm. Carnitine-CoA Ligase, encoded by G_RPJ92711__46__1.
- H2O [periplasm] + D-Glucose [periplasm] + Ubiquinone-8 [cytoplasm] => H+ [periplasm] + D-Gluconate [periplasm] + Ubiquinol-8 [cytoplasm]. Glucose dehydrogenase (ubiquinone-8 as acceptor) (periplasm), encoded by G_RPJ91877__46__1.
- Ubiquinone-8 + D-Lactate => Ubiquinol-8 + Pyruvate in the cytoplasm. D-lactate dehydrogenase, encoded by G_RPJ93795__46__1.
- 4 H+ [cytoplasm] + 0.5 O2 [cytoplasm] + Ubiquinol-8 [cytoplasm] => 4 H+ [periplasm] + H2O [cytoplasm] + Ubiquinone-8 [cytoplasm]. Cytochrome oxidase bo3 (ubiquinol-8: 4 protons) (periplasm), encoded by (G_RPJ87978__46__1 or G_RPJ90797__46__1) and (G_RPJ87979__46__1 or G_RPJ87979__46__1 or G_RPJ90798__46__1) and (G_RPJ87977__46__1 or G_RPJ90796__46__1) and (G_RPJ90795__46__1 or G_RPJ87976__46__1).
- 2 H+ [cytoplasm] + 2-Demethylmenaquinone 8 [cytoplasm] + Hydrogen [cytoplasm] => 2 H+ [periplasm] + 2-Demethylmenaquinol 8 [cytoplasm]. Hydrogenase (Demethylmenaquinone-8: 2 protons) (periplasm) (EC 1.18.99.1), encoded by G_RPJ88914__46__1.
- 2-Demethylmenaquinol 8 + Dimethyl sulfoxide => 2-Demethylmenaquinone 8 + H2O + Dimethyl sulfide in the cytoplasm. Dimethyl sulfoxide reductase (Demethylmenaquinol 8), encoded by G_RPJ88914__46__1 and G_RPJ88913__46__1 and G_RPJ88936__46__1.
- Glycerol 3-phosphate + 2-Demethylmenaquinone 8 => Dihydroxyacetone phosphate + 2-Demethylmenaquinol 8 in the cytoplasm. Glycerol-3-phosphate dehydrogenase (demethylmenaquinone-8) (EC 1.1.99.5), encoded by G_RPJ89624__46__1.